One subsystem of 329854.497 (emmamglass/ProbioticsAndWomensHealth), a genome-scale metabolic model of Bacteroides intestinalis: 3 reactions and 4 genes.
The model file names no subsystems; reactions are grouped by the subsystem or pathway that their identifiers have in BiGG, VMH, KEGG or MetaCyc, so a group may be only a fragment of its pathway.
Identifiers like bis:DXK01_014595 are KEGG genes, often of other species, which seem to stand in for this genome's matching genes.

reaction | equation | compartment | EC | gene rule | PMID
L-Aspartate 1-Carboxy-Lyase (Beta-Alanine-Forming) | L-Aspartate + H+ -> beta-Alanine + CO2 | cytosol | 4.1.1.11, 4.1.1.15 | bis:DXK01_014595 or bcel:BcellWH2_04249 | -
Pantoate:Beta-Alanine Ligase (Amp-Forming) | ATP + beta-Alanine + Pantoate -> PPi + AMP + 2 H+ + PAN | cytosol | 6.3.2.1 | bis:DXK01_010605 | -
Propanoyl-Coa:(Acceptor) 2,3-Oxidoreductase | Acrylyl-CoA + FADH2 -> Propionyl-CoA + FAD | cytosol | 1.3.99.3 | laj:A0128_11770 | -

Subsystem: beta-Alanine metabolism